glycolysis V (Pyrococcus) in an organism or community that the file does not name
Subsystem of bsubtilis (hollowjellyfish0405/GEM-Analysis-gapseq-AlphaGEM-Zebrafish), a genome-scale metabolic model of an organism or community that the file does not name. It holds 21 reactions and 7 genes.

1. 2-phospho-D-glycerate hydro-lyase (phosphoenolpyruvate-forming), EC 4.2.1.11
   2-Phospho-D-glycerate <=> H2O + Phosphoenolpyruvate  (cytosol)
   Genes: sp_P37869_P37869

2. ATP:pyruvate 2-O-phosphotransferase, EC 2.7.1.40
   H+ + ADP + Phosphoenolpyruvate => Pyruvate + ATP  (cytosol)
   Genes: sp_P80885_P80885

3. ATP:pyruvate,water phosphotransferase, EC 2.7.9.2
   H2O + Pyruvate + ATP => Phosphate + 3 H+ + AMP + Phosphoenolpyruvate  (cytosol)

4. GTP:pyruvate 2-O-phosphotransferase, EC 2.7.1.40
   H+ + Phosphoenolpyruvate + GDP => Pyruvate + GTP  (cytosol)
   Genes: sp_P80885_P80885

5. CTP:pyruvate 2-O-phosphotransferase, EC 2.7.1.40
   H+ + Phosphoenolpyruvate + CDP => Pyruvate + CTP  (cytosol)
   Genes: sp_P80885_P80885

6. UTP:pyruvate 2-O-phosphotransferase, EC 2.7.1.40
   H+ + UDP + Phosphoenolpyruvate => Pyruvate + UTP  (cytosol)
   Genes: sp_P80885_P80885

7. ITP:pyruvate 2-O-phosphotransferase, EC 2.7.1.40
   H+ + Phosphoenolpyruvate + IDP => Pyruvate + ITP  (cytosol)
   Genes: sp_P80885_P80885

8. dATP:pyruvate 2-O-phosphotransferase, EC 2.7.1.40
   H+ + Phosphoenolpyruvate + dADP => Pyruvate + dATP  (cytosol)
   Genes: sp_P80885_P80885

9. dGTP:pyruvate 2-O-phosphotransferase, EC 2.7.1.40
   H+ + Phosphoenolpyruvate + dGDP => Pyruvate + dGTP  (cytosol)
   Genes: sp_P80885_P80885

10. NTP:pyruvate O2-phosphotransferase, EC 2.7.1.40
   H+ + Phosphoenolpyruvate + NDP => Pyruvate + NTP  (cytosol)
   Genes: sp_P80885_P80885

11. D-glucose-6-phosphate aldose-ketose-isomerase, EC 5.3.1.9
   D-glucose-6-phosphate <=> D-fructose-6-phosphate  (cytosol)
   Genes: sp_P80860_P80860

12. beta-D-Glucose 6-phosphate ketol-isomerase, EC 5.3.1.9
   beta-D-Glucose 6-phosphate <=> D-fructose-6-phosphate  (cytosol)
   Genes: sp_P80860_P80860

13. D-fructose-1,6-bisphosphate D-glyceraldehyde-3-phosphate-lyase (glycerone-phosphate-forming), EC 4.1.2.13, 4.1.2.7
   D-fructose-1,6-bisphosphate <=> Glycerone-phosphate + Glyceraldehyde3-phosphate  (cytosol)
   Genes: sp_P13243_P13243 or sp_P42420_P42420

14. D-glyceraldehyde-3-phosphate aldose-ketose-isomerase, EC 5.3.1.1
   Glyceraldehyde3-phosphate <=> Glycerone-phosphate  (cytosol)
   Genes: sp_P27876_P27876

15. Sedoheptulose 1,7-bisphosphate D-glyceraldehyde-3-phosphate-lyase, EC 4.1.2.13, 4.1.2.7
   Sedoheptulose 1,7-bisphosphate <=> Glycerone-phosphate + D-Erythrose4-phosphate  (cytosol)
   Genes: sp_P13243_P13243 or sp_P42420_P42420

16. D-Fructose 1-phosphate D-glyceraldehyde-3-phosphate-lyase, EC 4.1.2.13, 4.1.2.7
   D-fructose-1-phosphate <=> Glycerone-phosphate + D-Glyceraldehyde  (cytosol)
   Genes: sp_P13243_P13243 or sp_P42420_P42420

17. beta-D-fructose-1,6-bisphosphate D-glyceraldehyde-3-phosphate-lyase (glycerone-phosphate-forming), EC 4.1.2.13, 4.1.2.7
   1,6-di-O-phosphonato-beta-D-fructofuranose <=> Glycerone-phosphate + Glyceraldehyde3-phosphate  (cytosol)
   Genes: sp_P13243_P13243 or sp_P42420_P42420

18. 2-Phospho-D-glycerate 2,3-phosphomutase, EC 5.4.2.12
   2-Phospho-D-glycerate <=> 3-Phosphoglycerate  (cytosol)
   Genes: sp_P39773_P39773

19. alpha-D-Glucose 6-phosphate ketol-isomerase, EC 5.3.1.9
   D-glucose-6-phosphate <=> beta-D-Glucose 6-phosphate  (cytosol)
   Genes: sp_P80860_P80860

20. 3-Phospho-D-erythronate hydro-lyase, EC 4.2.1.11
   3-Phospho-D-erythronate <=> H2O + Phosphoenol-4-deoxy-3-tetrulosonate  (cytosol)
   Genes: sp_P37869_P37869

21. alpha-D-Glucose 6-phosphate ketol-isomerase, EC 5.3.1.9
   6-O-phosphonato-alpha-D-glucopyranose <=> 6-O-phosphonato-beta-D-fructofuranose  (cytosol)
   Genes: sp_P80860_P80860